AGORA2 Edwardsiella tarda NBRC 105688: Exchange/demand reaction
Organism: Edwardsiella tarda NBRC 105688
505 reactions and 113 genes.

1. Demand for ATP, Cytosolic (DM_atp_c_)
   ATP + H2O -> ADP + H+ + phosphate  (cytosol)
   MetaNetX MNXR892

2. DNA replication (dreplication)
   -> DNA replication  (cytosol)
   Genes: ET1_RS15100 and ET1_RS13175 and unknown genes and (ET1_RS01825 or topA) and (gyrA or ET1_RS06035) and (ET1_RS09785 or ET1_RS12890) and ET1_RS15095 and unknown gene and (ET1_RS10170 or WP_005287806.1 or WP_005281646.1) and ET1_RS08485 and unknown gene and ET1_RS09480 and ET1_RS12660 and unknown gene and ET1_RS11315 and unknown gene and ET1_RS09780 and ET1_RS14660 and ET1_RS03230 and ET1_RS07365 and (ET1_RS09770 or WP_005291114.1) and unknown gene

3. Protein biosynthesis (pbiosynthesis)
   -> Protein biosynthesis  (cytosol)
   Genes: ET1_RS12525 and unknown gene and ET1_RS14360 and ET1_RS10800 and ET1_RS16220 and ET1_RS06600 and ET1_RS02630 and ET1_RS15885 and ET1_RS01220 and ET1_RS02640 and (fmt or ET1_RS16070) and ET1_RS16215 and ET1_RS03180 and ET1_RS16210 and ET1_RS15265 and ET1_RS16115 and ET1_RS16135 and ET1_RS12620 and ET1_RS16170 and ET1_RS09730 and (ET1_RS15785 or ET1_RS05960) and ET1_RS16125 and ET1_RS07740 and ET1_RS16190 and ET1_RS07290 and ET1_RS09725 and ET1_RS16140 and ET1_RS10165 and ET1_RS16145 and ET1_RS16230 and unknown gene and ET1_RS16150 and ET1_RS00490 and ET1_RS12145 and ET1_RS12510 and ET1_RS16155 and ET1_RS11660 and ET1_RS02635 and ET1_RS02620 and (ET1_RS16620 or ET1_RS17045) and ET1_RS10700 and ET1_RS10595 and unknown gene and ET1_RS01175 and ET1_RS10695 and ET1_RS16300 and ET1_RS08495 and ET1_RS02645 and ET1_RS15880 and ET1_RS10810 and ET1_RS16195 and ET1_RS14365 and ET1_RS16165 and ET1_RS15270 and ET1_RS16225 and ET1_RS16305 and ET1_RS16185 and ET1_RS04835 and unknown gene and ET1_RS16160 and ET1_RS16180 and ET1_RS00155 and ET1_RS16175 and ET1_RS16105 and ET1_RS08170 and ET1_RS14010 and ET1_RS07400 and ET1_RS16235 and ET1_RS16120 and ET1_RS16205 and ET1_RS16295 and (ET1_RS03790 or ET1_RS09475) and ET1_RS16870 and ET1_RS06590 and ET1_RS10805 and ET1_RS16200 and ET1_RS12455

4. RNA transcription (rtranscription)
   -> RNA transcription  (cytosol)
   Genes: ET1_RS16290 and ET1_RS05605 and ET1_RS16285 and ET1_RS16110 and (ET1_RS09790 or rnpA) and (ET1_RS10615 or WP_005281345.1) and ET1_RS12520 and unknown genes and ET1_RS10140 and (WP_005281642.1 or ET1_RS10175) and (rnc or ET1_RS08045)

Boundary reactions, cytosol, leaves the system: 4-Hydroxy-benzyl alcohol; 5-deoxyribose; 5-Methylthio-D-ribose; KDO(2)-lipid IV(A) with laurate.

Boundary reactions, cytosol, both ways: 4,5-dihydroxy-2,3-pentanedione; Produced biomass.

Boundary reactions, extracellular space, both ways: 1,5-Diaminopentane; 1-hydroxy S-ibuprofen; 1-hydroxy S-ibuprofen-glucuronide; 1-OH-midazolam-glucuronide; 1-OH-midazolam; meso-2,6-Diaminoheptanedioate; 2-hydroxy-atorvastatin-acid / ortho-hydroxy-atorvastatin acid; 2-hydroxy-atorvastatin-acyl-glucuronide; 2-hydroxy-atorvastatin-lactone / ortho-hydroxy-atorvastatin lactone; 2-hydroxy-atorvastatin-lactone-glucuronide; 2-hydroxy-S-ibuprofen; 2-hydroxy S-ibuprofen-glucuronide; 2-Hydroxycarbamazepine; 2-Hydroxy Carbamazepine Glucuronide; 2-Hydroxymetronidazole; 2-Hydroxymetronidazole Glucuronide; (3,4-dihydroxyphenyl)acetate; 3-hydroxy S-ibuprofen; 3-hydroxy S-ibuprofen-glucuronide; 3-methoxy-acetaminophen; 3-Hydroxycarbamazepine; 3-Hydroxy Carbamazepine Glucuronide; 3-Hydroxydesloratadine; 3-Hydroxydesloratadine Glucuronide; 3-Hydroxy N-Desethylamiodarone (3-Hydroxy_MDEA) (M8); 3-Hydroxy N-Desethylamiodarone Glucuronide (3-Hydroxy_MDEA_Glc) (M15); 3-Hydroxymorphinan; 3-Hydroxymorphinan O-Glucuronide; 4-Aminobutanoate; 4-Dehydroxytempol; 4-Dehydroxytempol 1-O-Glucuronide; 4-OH-midazolam-glucuronide; 4-Hydroxydiclofenac; 4-Hydroxydiclofenac Glucuronide; 4-Hydroxybenzyl Ketoprofen; 4-Hydroxybenzyl Ketoprofen Glucuronide; 4-Hydroxy Levamisole (M1); 4-Hydroxy Levamisole Glucuronide; 4-Hydroxymethamphetamine; 4-Hydroxymethamphetamine Glucuronide; 4-Hydroxypropanolol; 4-Hydroxypropranolol Glucuronide; 4-Hydroxytriazolam; 4-Hydroxy Triazolam Glucuronide; 4-Hydroxyvoriconazole; 4-Hydroxyvoriconazole Glucuronide; 4-OH-midazolam; 5-Fluorouracil; 5-Hydroxy-Sulfapyridine; 5-Hydroxy-Sulfapyridine-O-Glucuronide; 5-hydroxy-fluvastatin; 5-hydroxy-fluvastatin-glucuronide; 6-beta-OH-gliclazide; 6-beta-OH-gliclazide-glucuronide; 6-hydroxy-fluvastatin; 6-hydroxy-fluvastatin-glucuronide; 7-Aminoclonazepam; 7-beta-OH-gliclazide; 7-beta-OH-gliclazide-glucuronide; 7-hydroxy-Efavirenz; 7-hydroxy-Efavirenz Glucuronide; 8,14-Dihydroxyefavirenz; 8,14-Dihydroxyefavirenz Glucuronide; 8-hydroxy-Efavirenz; 8-hydroxy-Efavirenz Glucuronide; chenodeoxycholate; N-Hydroxylated Phenacetin; N-Hydroxylated Phenacetin Glucuronide; R-6-Hydroxywarfarin; R-6-Hydroxywarfarin Glucuronate; R-7-Hydroxywarfarin; R-7-Hydroxy Warfarin Glucuronate; R-8-Hydroxywarfarin; R-8-Hydroxywarfarin Glucuronate; S-4-Hydroxywarfarin; S-4-Hydroxywarfarin Glucuronate; S-6-Hydroxywarfarin; S-6-Hydroxywarfarin Glucuronate; Acetate; Acetyl 4-Aminobenzoylglycine; Acetyl 4-Aminobenzoylglycine Glucuronide; Acetoacetate; Acetaldehyde; N-acetyl-D-glucosamine; acetaminophen/ paracetamol; Acetaminophen Glucuronide; Acetaminophen glucuronide; Adenine; Adenosine; Adenosylcobalamin; 2-Oxoglutarate; D-alanine; L-alanine; L-alanyl-L-aspartate; L-alanyl-L-glutamine; L-alanyl-L-glutamate; L-alanylglycine; L-alanyl-L-histidine; L-alanyl-L-leucine; L-alanyl-L-threonine; Allantoin; 4-Hydroxyalprazolam; 4-Hydroxyalprazolam Glucuronide; Alpha-Hydroxyalprazolam; Alpha-Hydroxyalprazolam Glucuronide; Desmethylalfentanil (AM14); Desmethylalfentanil Glucuronide (AM14 Glucuronide); AM1c (cyclosporine); AM1c-glucuronide (cyclosporine); N-(4-Hydroxyphenyl)Propanamide (AM5); N-(4-Hydroxyphenyl)Propanamide Glucuronide (AM5 Glucuronide); Desmethylnoralfentanil (AM6); Desmethylnoralfentanil Glucuronide (AM6 Glucuronide); Amiodarone; Carboxylamiodarone (M12); Carboxylamiodarone Glucuronide (M19); Amiodarone Glucuronide (M16); 4-Aminobenzoylglycine; 4-Aminobenzoylglycine Glucuronide; Oxidation Product Of M3 M6; Amantadine M6 Glucuronide; 7-Amino Nitrozepam; L-arabinose; Arbutin; L-arginine; L-asparagine; L-aspartate; atorvastatin-acid; atorvastatin-acyl-glucuronide / G2; atorvastatin-ether-glucuronide -G1; atorvastatin-lactone; atorvastatin-lactone-ether-glucuronide / G3; (Bis-(P-Hydroxyphenyl)-Pyridyl-2-Methane; Bis-(P-Hydroxy-Phenyl)-Pyridyl-2-Methane Glucuronide; BILR 355; BILR M10; BILR M12; BILR M14; BILR M15; BILR M16; BILR M7; Bosentan; Bosentan Glucuronide; Butyrate; benzoate; Benzoic Acid Glucuronide; calcium(2+); S-carboxy ibuprofen; S-carboxy ibuprofen glucuronide; Cob(I)alamin.

Boundary reactions, extracellular space, both ways: Cob(II)alamin; Carbamazepine; Carbamazepine Glucuronide; Cadmium; CD6168; CD6168 Glucuronide; cellobiose; L-cysteinylglycine; Chloramphenicol; Chloramphenicol 3-Glucuronide; Choline; Cholate; Citrate; Chloride; Celecoxib; Carboxycelecoxib; Carboxycelecoxib Glucuronide; Celecoxib Glucuronide; Clopidogrel Carboxylic Acid; Clopidogrel Acyl-Beta-D-Glucuronide; Carbon dioxide; Co2+; L-Carnitine; cerivastatin-M1; cerivastatin-M23; cytosine; crotonobetaine; Cu2+; cerivastatin-M1-glucuronide; cerivastatin-M23-glucuronide; L-cysteine; Cytidine; Clonazepam; Deaminated Amiodarone (M5); Deaminated Amiodarone Glucuronide (M14); 2-deoxyadenosine; Diclofenac; Diclofenac Acyl Glucuronide; deoxycholic acid; Deoxycytidine; Di-N-Desethylamiodarone (DDEA); Di-N-Desethylamiodarone Glucuronide Conjugate (DDEA_Glc); Desmethylastemizole; Desmethylastemozole Glucuronide; Gemcitabine; 2,2-Difluorodeoxyuridine; glycochenodeoxycholate; Deoxyguanosine; Digoxin; Digoxin 16-Glucuronide; Deoxyinosine; Deleobuvir; Deleobuvir Glucuronide; 5-O-Desmethyl Donepezil; 6-O-Desmethyldonepezil; Donepezil Metabolite M11; Donepezil Metabolite M12; Donepezil Metabolite M13; Donepezil Metabolite M14; Donepezil Metabolite M9; Etravarine Dihydroxylated (M4, M5, M6); Etravarine Dihydroxylated Glucuronide; Dihydroxyvoriconazole; Dihydroxyvoriconazole Glucuronide; 2-deoxy-D-ribose; Deoxyuridine; Dextrorphan; Dextrorphan O-Glucuronide; Efavirenz; Efavirenz Glucuronide; Eltrombopag; Eltrombopag Glucuronide (M2); Eltrombopag M3 (Glucuronide Conjugate); Eltrombopag M4 (Glucuronide Conjugate); Estradiol c; 17beta-estradiol 3-glucosiduronic acid; Estriol c; 16-Glucuronide-estriol; Estrone cytosol; estrone 3-glucosiduronic acid; Ethanol; Ezetimibe; Ezetimibe Glucuronide; 5-Fluorocytosine; Fe2+; Fe3+; Formate; D-Fructose; Fumarate; fluvastatin; fluvstatin-glucuronide; des-isopropyl-dihydro-fluvastatin-tetranor; des-isopropyl-dihydro-fluvastatin-tetranor-glucuronide; D-Galactose; galactitol; D-Galacturonate; D-Glucosamine; gamma-butyrobetaine; glycocholate; glucuronide-conjugate of 3-methoxy-acetaminophen; D-glucose; D-glucuronate; L-glutamine; Galantamine; Galantamine Glucuronide; L-glutamate; Glycine; Glycyl-L-asparagine; Glycyl-L-aspartate; Glycerol; Glycerol 3-phosphate; Gly-Cys; Glycyl-L-glutamine; Glycyl-L-glutamate; Glycylleucine; Glycyl-L-methionine; Glycylphenylalanine; Glycylproline; Glycyl-L-tyrosine; Gemfibrozil; Gemfibrozil 1-O-Beta-Glucuronide; Gemfibrozil M1 (4-Ring Hydroxylated Metabolite); Gemfibrozil M2 (Benzyl Alcohol Metabolite); Gemfibrozil M3 (Benzoic Acid Metabolite); M3 Glucuronide; M2 Glucuronide; M1 Glucuronide; Guanosine; glucuronide-thiomethyl-acetaminophen conjugate; proton; Water; Hydrogen sulfide; Hexadecanoate (n-C16:0); Hg2+; L-histidine; Hesperetin; Hesperetin 3,7-Diglucuronide; Hesperetin 3-O-Glucuronide (Aglycone Of Hesperidin); Hesperetin 3-O-Sulfate; Hesperetin 3-O-Glucuronide 7-Sulfate; Hesperetin 7-O-Glucuronide (Aglycone Of Hesperidin); Hesperetin 7-O-Sulfate; Hesperetin 7-O-Glucuronide 3-Sulfate; Hypoxanthine; ibuprofen-S; ibuprofen acyl glucuronide; L-isoleucine; Indomethacin; Indomethacin Glucuronide; Indole.

Boundary reactions, extracellular space, both ways: Inosine; Indinavir; Indanyl Glucuronide M1; Isosorbide 5-Mononitrate; Isosorbide 5-Mononitrate 2-Beta-D-Glucuronide; potassium; Ketoprofen (2-(3-Benzoylphenyl)Propionic Acid); Ketoprofen Glucuronide; D-lactate; L-lactate; L-leucine; Losartan-E3174/ losartan-M6; Losartan; Losartan-N1-glucuronide; Losartan-M4 (glucuronide derivative); Losartan-N2-glucuronide / Losartan-M7; L-lysine; L-malate; Maltose; Maltohexaose; maltotriose; D-Mannose; mannotriose (beta-1,4); Midazolam; Midazolam Glucuronide; Midazolam-Glucuronide; D-Methionine; L-methionine; L-methionyl-L-alanine; L-methionine-R-sulfoxide; L-Methionine Sulfoxide; magnesium; Misonidazole; Misonidazole Glucuronide; Mn2+; D-Mannitol; Morphine; Morphine 3-Glucuronide; Morphine 6-Glucuronide; Metronidazole; Metronidazole Beta-D-Glucuronide; Sodium; Nicotinate; Nicotinamide; Nitrosochloramphenicol; Ammonium; nickel; NMN; Nitrite; Nitrate; Nisoldipine (M5); Nisoldipine (M5) Glucuronide; Norverapamil; Norverapamil Glucuronide; Nitrazepam, Benzalin, Neozepam; O2; octadecanoate (n-C18:0); O-Desmethylepigalantamine; O-Desmethylepigalantamine Glucuronide; O-Desmethylgalantamine; O-Desmethylgalantamine Glucuronide; Etravarine Monohydroxylated (M1, M2, M3); Etravarine Monohydroxylated Glucuronide (M7); P-Hydroxyphenobarbital; Phenobarbital O-Glucuronide; Ornithine; Lead; L-phenylalanine; Protoheme; p-hydroxyphenylpropionic acid; 3-(3-Hydroxyphenyl)Propionate Glucuronide; Phenacetin Glucuronide; hydrogenphosphate; (R)-Pantothenate; Diphosphate; Phenylpropanoate; L-proline; Probenecid; Probenecid Acyl Beta-D-Glucuronide; Prontosil; Prontosil Glucuronide; Propranolol; Propranolol Glucuronide; Paroxetine Mi; Paroxetine Mii; Paroxetine Mii Glucuronide; Paroxetine Mi Glucuronide; Putrescine; pitavastatin; pitavastatin-glucuronide; pravastatin; pravastatin glucuronide; Pyruvate; R406; Lactam N-Glucuronide Of R406; R529; Glucuronide R529; R788 (Fostamatinib); Regorafenib; regorafenib-N-ß-glucuronide; Repaglinide; Repaglinide Acyl-Beta-D-Glucuronide; D-ribose; SKF 104557 (N-Despropyl Ropinirole); SKF 104557 Carbamyl Glucuronide; SKF 96990; SKF 96990 Glucuronide; Hydroxy Ropinirole; SKF 89124 Glucuronide; rosuvastatin; rosuvastatin-glucuronide; Salicin; Sb-611855 (Intermediate Of M3); Sb_Y (Intermediate Of M4); D-glucitol; SCH 488128; SCH 57871; SCH 57871 Glucuronide; D-serine; L-serine; Nw 1689 (N-Dealkylated Safinamide); Nw 1689 Acyl Glucuronide; Sulfathiazole; Sulfathiazole Glucuronide; Siroheme; simvastatin-acyl-glucuronide; 2-Sulfamoylacetylphenol; 2-Sulfamoylacetylphenol Glucuronide; simvastatin dihydroxy acid form; SN-38; SN38 glucuronide; sulfate; Spermidine; Sulfinpyrazone; Sulfinpyrazone Glucuronide; Sulfinpyrazone Sulfone; Sulfinpyrazone Sulfone Glucuronide; Sitagliptin; Sitagliptin M3 (Ether Glucuronide Conjugate Of A Hydroxylated Derivative); Sitagliptin M4 (N-Carbomyl Glucuronide Conjugate); Succinate; Sucrose; N-(2-Methyl-3-Chlorophenyl)-Anthranilic Acid; Taurine; taurocholate; taurochenodeoxycholate; Taurodeoxycholic acid; Troglitazone; Troglitazone Glucuronide; Thiamin.

Boundary reactions, extracellular space, both ways: L-threonine; thiomethyl-sulphoxide-conjugate-acetaminophen; Thymidine; Tolfenamic Acid; Tolfenamic Acid 1A; Tolfenamic Acid 1B; Tolfenamic Acid 1X; Tolfenamic Acid 2; Tolfenamic Acid 2A; Tolfenamic Acid 3; Tolfenamic Acid 4; N-(2-Hydroxymethyl-3-Chlorophenyl)-Anthranilic Acid; N-(2-Hydroxymethyl-3-Chloro-4-Hydroxyphenyl)-Anthranilic Acid; N-(2-Formyl-3-Chlorophenyl) Anthranilic Acid; N-(2-Methyl-3- Chloro-4-Hydroxyphenyl)-Anthranilic Acid; Tolfenamic Acid M4A; N-(2-Methyl-3-Chloro-5-Hydroxyphenyl)-Anthranilic Acid; Tolfenamic Acid M5A; Tolfenamic Acid M5B; N-(2-Carboxy-3-Chlorophenyl)-Anthranilic Acid; N-(2-Methyl-3-Chloro-4-Metoxyphenyl)-Anthranilic Acid; Telmisartan; Telmisartan Glucuronide; thiomethyl-conjugate-acetaminophen; Tolcapone; Tolcapone N-Acetyl Amino Metabolite; Tolcapone N-Acetyl Amino Glucuronide; Tolcapone Amine Derivative; Tolcapone Amine Glucuronide; Tolcapone 3-Beta-D-Glucuronide; Tempol 1-O-Glucuronide And 4-O-Glucoside; Tempol 4-O-Glucoside; Tempol 4-O-Glucuronide; Tempol Hydroxylamine; Trehalose; L-tryptophan; thiomethyl-sulphoxide-acetaminophen-glucuronide; tetradecanoate (n-C14:0); L-tyrosine; uracil; Uridine; L-valine; Xanthine; aldehydo-D-xylose; Zinc.

Genes: ET1_RS15100, ET1_RS13175, ET1_RS01825, topA, gyrA, ET1_RS06035, ET1_RS09785, ET1_RS12890, ET1_RS15095, ET1_RS10170, WP_005287806.1, WP_005281646.1, ET1_RS08485, ET1_RS09480, ET1_RS12660, ET1_RS11315, ET1_RS09780, ET1_RS14660, ET1_RS03230, ET1_RS07365, ET1_RS09770, WP_005291114.1, ET1_RS12525, ET1_RS14360, ET1_RS10800, ET1_RS16220, ET1_RS06600, ET1_RS02630, ET1_RS15885, ET1_RS01220, ET1_RS02640, fmt, ET1_RS16070, ET1_RS16215, ET1_RS03180, ET1_RS16210, ET1_RS15265, ET1_RS16115, ET1_RS16135, ET1_RS12620, ET1_RS16170, ET1_RS09730, ET1_RS15785, ET1_RS05960, ET1_RS16125, ET1_RS07740, ET1_RS16190, ET1_RS07290, ET1_RS09725, ET1_RS16140, ET1_RS10165, ET1_RS16145, ET1_RS16230, ET1_RS16150, ET1_RS00490, ET1_RS12145, ET1_RS12510, ET1_RS16155, ET1_RS11660, ET1_RS02635, ET1_RS02620, ET1_RS16620, ET1_RS17045, ET1_RS10700, ET1_RS10595, ET1_RS01175, ET1_RS10695, ET1_RS16300, ET1_RS08495, ET1_RS02645, ET1_RS15880, ET1_RS10810, ET1_RS16195, ET1_RS14365, ET1_RS16165, ET1_RS15270, ET1_RS16225, ET1_RS16305, ET1_RS16185, ET1_RS04835, ET1_RS16160, ET1_RS16180, ET1_RS00155, ET1_RS16175, ET1_RS16105, ET1_RS08170, ET1_RS14010, ET1_RS07400, ET1_RS16235, ET1_RS16120, ET1_RS16205, ET1_RS16295, ET1_RS03790, ET1_RS09475, ET1_RS16870, ET1_RS06590, ET1_RS10805, ET1_RS16200, ET1_RS12455, ET1_RS16290, ET1_RS05605, ET1_RS16285, ET1_RS16110, ET1_RS09790, rnpA, ET1_RS10615, WP_005281345.1, ET1_RS12520, ET1_RS10140, WP_005281642.1, ET1_RS10175, rnc, ET1_RS08045